One subsystem of GCA_006742065.1 (dienerlab/2026_strain_course), a genome-scale metabolic model of an organism or community that the file does not name: 17 reactions and 3 genes.

reaction | equation | compartment | EC | gene rule | PMID
ATP:2'-deoxy-5-hydroxymethylcytidine-5'-diphosphate phosphotransferase | ATP + 2'-Deoxy-5-hydroxymethylcytidine-5'-diphosphate <-> ADP + 2'-Deoxy-5-hydroxymethylcytidine-5'-triphosphate | cytosol | 2.7.4.6 | AP019716_1_193 | -
ATP:5-hydroxymethyldeoxycytidylate phosphotransferase | ADP + 2'-Deoxy-5-hydroxymethylcytidine-5'-diphosphate <-> H+ + ATP + 5-Hydroxymethyldeoxycytidylate | cytosol | 2.7.4.12, 2.7.4.13, 2.7.4.9 | AP019716_1_131 | -
ATP:UDP phosphotransferase | ATP + UDP <-> ADP + UTP | cytosol | 2.7.4.6 | AP019716_1_193 | -
ATP:GDP phosphotransferase | ATP + GDP <-> ADP + GTP | cytosol | 2.7.4.6 | AP019716_1_193 | -
ATP:nucleoside-diphosphate phosphotransferase | ATP + NDP <-> ADP + NTP | cytosol | 2.7.4.6 | AP019716_1_193 | -
ATP:CDP phosphotransferase | ATP + CDP <-> ADP + CTP | cytosol | 2.7.4.6 | AP019716_1_193 | -
ATP:IDP phosphotransferase | ATP + IDP <-> ADP + ITP | cytosol | 2.7.4.6 | AP019716_1_193 | -
ATP:dAMP phosphotransferase | H+ + ATP + dAMP <-> ADP + dADP | cytosol | 2.7.4.3 | AP019716_1_193 | -
ATP:dADP phosphotransferase | ATP + dADP <-> ADP + dATP | cytosol | 2.7.4.6 | AP019716_1_193 | -
ATP:(d)GMP phosphotransferase | H+ + ATP + dGMP <-> ADP + dGDP | cytosol | 2.7.4.12, 2.7.4.13, 2.7.4.9 | AP019716_1_131 | -
ATP:dGDP phosphotransferase | ATP + dGDP <-> ADP + dGTP | cytosol | 2.7.4.6 | AP019716_1_193 | -
ATP:dTMP phosphotransferase | H+ + ATP + dTMP <-> ADP + dTDP | cytosol | 2.7.4.12, 2.7.4.13, 2.7.4.9 | AP019716_1_131 | -
ATP:dTDP phosphotransferase | ATP + dTDP <-> ADP + TTP | cytosol | 2.7.4.6 | AP019716_1_193 | -
ATP:dCDP phosphotransferase | ATP + dCDP <-> ADP + dCTP | cytosol | 2.7.4.6 | AP019716_1_193 | -
ATP:dUDP phosphotransferase | ATP + dUDP <-> ADP + dUTP | cytosol | 2.7.4.6 | AP019716_1_193 | -
ATP:dIDP phosphotransferase | ATP + dIDP <-> ADP + dITP | cytosol | 2.7.4.6 | AP019716_1_193 | -
ATP:deoxynucleoside-phosphate phosphotransferase | ATP + Deoxynucleoside phosphate <-> ADP + Deoxynucleoside diphosphate | cytosol | 2.7.4.12, 2.7.4.13, 2.7.4.9 | AP019716_1_131 or AP019716_1_1911 | -

Genes: AP019716_1_193, AP019716_1_131, AP019716_1_1911

Subsystem: purine deoxyribonucleosides salvage